# Cornified envelope formation - Streptococcus thermophilus LMG 18311
KEGG pathway stl04382
Organism: Streptococcus thermophilus LMG 18311 (Prokaryotes > Bacteria > Bacilli > Streptococcus)
Derived from the reference map by orthology, which does not show that the pathway is active here.
Class: Organismal Systems > Development and regeneration

Genes
- pepC (stu0229): cysteine aminopeptidase C [K01372; EC 3.4.22.40]
- hutH (stu1313): histidine ammonia-lyase [K01745; EC 4.3.1.3]
